NAD(P)/NADPH interconversion in an organism or community that the file does not name
Subsystem of C_acetobutylicum (DriesClose/Validation-PaRMMoSaHN), a genome-scale metabolic model of an organism or community that the file does not name. It holds 8 reactions and 2 genes.

1. ATP:NAD+ 2'-phosphotransferase, EC 2.7.1.23
   ATP + NAD → H+ + ADP + NADP  (cytosol)
   Genes: BCPNCO_10660

2. ATP:NADH 2'-phosphotransferase, EC 2.7.1.86, 2.7.1.96
   ATP + NADH → H+ + ADP + NADPH  (cytosol)
   Genes: BCPNCO_10660

3. NADH:ubiquinone oxidoreductase, EC 1.6.5.9
   H+ + NADH + Q → NAD + QH2  (cytosol)
   Genes: BCPNCO_18250

4. NAD kinase (GTP), EC 2.7.1.23
   NAD + GTP → H+ + NADP + GDP  (cytosol)
   Genes: BCPNCO_10660

5. NAD kinase (dATP), EC 2.7.1.23
   NAD + dATP → H+ + NADP + dADP  (cytosol)
   Genes: BCPNCO_10660

6. NAD kinase (dGTP), EC 2.7.1.23
   NAD + dGTP → H+ + NADP + dGDP  (cytosol)
   Genes: BCPNCO_10660

7. NAD kinase (dCTP), EC 2.7.1.23
   NAD + dCTP → H+ + NADP + dCDP  (cytosol)
   Genes: BCPNCO_10660

8. NAD kinase (dTTP), EC 2.7.1.23
   NAD + TTP → H+ + NADP + dTDP  (cytosol)
   Genes: BCPNCO_10660

Genes: BCPNCO_10660, BCPNCO_18250